Cardiolipin Biosynthesis CL(i-13:0/a-15:0/18:2(9Z,11Z)/a-13:0) (SMP0055587, PW056504)

Organism: Homo sapiens
Category: Disease

Description
Cardiolipin (CL) is an important component of the inner mitochondrial membrane where it constitutes about 20% of the total lipid composition. It is essential for the optimal function of numerous enzymes that are involved in mitochondrial energy metabolism. (Wikipedia) Cardiolipin biosynthesis occurs mainly in the mitochondria, but there also exists an alternative synthesis route for CDP-diacylglycerol that takes place in the endoplasmic reticulum. This second route may supplement this pathway. All membrane-localized enzymes are coloured dark green in the image. First, dihydroxyacetone phosphate (or glycerone phosphate) from glycolysis is used by the cytosolic enzyme glycerol-3-phosphate dehydrogenase [NAD(+)] to synthesize sn-glycerol 3-phosphate. Second, the mitochondrial outer membrane enzyme glycerol-3-phosphate acyltransferase esterifies an acyl-group to the sn-1 position of sn-glycerol 3-phosphate to form 1-acyl-sn-glycerol 3-phosphate (lysophosphatidic acid or LPA). Third, the enzyme 1-acyl-sn-glycerol-3-phosphate acyltransferase converts LPA into phosphatidic acid (PA or 1,2-diacyl-sn-glycerol 3-phosphate) by esterifying an acyl-group to the sn-2 position of the glycerol backbone. PA is then transferred to the inner mitochondrial membrane to continue cardiolipin synthesis. Fourth, magnesium-dependent phosphatidate cytidylyltransferase catalyzes the conversion of PA into CDP-diacylglycerol. Fifth, CDP-diacylglycerol--glycerol-3-phosphate 3-phosphatidyltransferase synthesizes phosphatidylglycerophosphate (PGP). Sixth, phosphatidylglycerophosphatase and protein-tyrosine phosphatase dephosphorylates PGP to form phosphatidylglycerol (PG). Last, cardiolipin synthase catalyzes the synthesis of cardiolipin by transferring a phosphatidyl group from a second CDP-diacylglycerol to PG. It requires a divalent metal cation cofactor. Newly synthesized cardiolipins undergo remodeling, a process carried out by the enzyme tafazzin. A mutated tafazzin gene disrupts this post-synthetic remodeling and causes Barth syndrome (BTHS), an X-linked human disease (PMID: 16973164). BTHS patients seem to lack acyl specificity and consequently, many potential cardiolipin species can exist (PMID: 16226238).

Proteins
Phosphatidate cytidylyltransferase 2 (CDS2, O95674); Cardiolipin synthase (CRLS1, Q9UJA2); CDP-diacylglycerol--glycerol-3-phosphate 3-phosphatidyltransferase, mitochondrial (PGS1, Q32NB8); Glycerol-3-phosphate acyltransferase 1, mitochondrial (GPAM, Q9HCL2); Glycerol-3-phosphate dehydrogenase [NAD(+)], cytoplasmic (GPD1, P21695); Phosphatidylglycerophosphatase and protein-tyrosine phosphatase 1 (PTPMT1, Q8WUK0); 1-acyl-sn-glycerol-3-phosphate acyltransferase epsilon (AGPAT5, Q9NUQ2)

Metabolites
Anteisopentadecanoyl-CoA; CDP-DG(18:2(9Z,11Z)/a-13:0); CDP-DG(i-13:0/a-15:0); CL(i-13:0/a-15:0/18:2(9Z,11Z)/a-13:0); Coenzyme A; Cytidine monophosphate; Cytidine triphosphate; Dihydroxyacetone phosphate; Glycerol 3-phosphate; Hydrogen Ion; Isotridecanoyl-CoA; LPA(i-13:0/0:0); NAD; NADH; PA(i-13:0/a-15:0); PG(i-13:0/a-15:0); PGP(i-13:0/a-15:0); Phosphate; Pyrophosphate; Water

Steps
1. NADH + Dihydroxyacetone phosphate + Hydrogen Ion => NAD + Glycerol 3-phosphate; catalysed by Glycerol-3-phosphate dehydrogenase [NAD(+)], cytoplasmic (GPD1)
2. Isotridecanoyl-CoA + Glycerol 3-phosphate => Coenzyme A + LPA(i-13:0/0:0); catalysed by Glycerol-3-phosphate acyltransferase 1, mitochondrial (GPAM)
3. LPA(i-13:0/0:0) + Anteisopentadecanoyl-CoA => Coenzyme A + PA(i-13:0/a-15:0); catalysed by 1-acyl-sn-glycerol-3-phosphate acyltransferase epsilon (AGPAT5)
4. Cytidine triphosphate + PA(i-13:0/a-15:0) => CDP-DG(i-13:0/a-15:0) + Pyrophosphate; catalysed by Phosphatidate cytidylyltransferase 2 (CDS2); EC 2.7.7.41
5. CDP-DG(i-13:0/a-15:0) + Glycerol 3-phosphate => PGP(i-13:0/a-15:0) + Cytidine monophosphate; catalysed by CDP-diacylglycerol--glycerol-3-phosphate 3-phosphatidyltransferase, mitochondrial (PGS1); EC 2.7.8.5
6. PGP(i-13:0/a-15:0) + Water => PG(i-13:0/a-15:0) + Phosphate; catalysed by Phosphatidylglycerophosphatase and protein-tyrosine phosphatase 1 (PTPMT1)
7. PG(i-13:0/a-15:0) + CDP-DG(18:2(9Z,11Z)/a-13:0) => Cytidine monophosphate + CL(i-13:0/a-15:0/18:2(9Z,11Z)/a-13:0); catalysed by Cardiolipin synthase (CRLS1)

Linked pathways
Glycolysis via Dihydroxyacetone phosphate

References
PMID 16678169, PMID 21173190, PMID 22409430, PMID 18238778, PMID 16460752, PMID 24549054, PMID 7772607, PMID 14702039, PMID 17974005